Drug metabolism - other enzymes in Enterococcus faecalis V583
Subsystem of 226185.9 (emmamglass/PATHGENN), a genome-scale metabolic model of Enterococcus faecalis V583. It holds 9 reactions and 12 genes.
The model file names no subsystems; reactions are grouped by the subsystem or pathway that their identifiers have in BiGG, VMH, KEGG or MetaCyc, so a group may be only a fragment of its pathway.
Identifiers like sagp:V193_04415 are KEGG genes, often of other species, which seem to stand in for this genome's matching genes.

reaction | equation | compartment | EC | gene rule | PMID
5'-deoxy-5-fluorocytidine aminohydrolase | 5'-Deoxy-5-fluorocytidine + H2O + H+ <=> Doxifluridine + NH3 | cytosol | 3.5.4.5 | sagp:V193_04415 or efa:EF0175 | -
ATP:5-fluorodeoxyuridine 5'-phosphotransferase | Floxuridine + ATP <=> 5-Fluorodeoxyuridine monophosphate + ADP + H+ | cytosol | 2.7.1.21 | efa:EF2555 | -
5,6-dihydro-5-fluorouracil amidohydrolase | 5-Fluorodihydrouracil + H2O <=> 2-Fluoro-3-ureidopropionic acid + H+ | cytosol | 3.5.2.2 | efa:EF2580 | -
6-Methylthiopurine 5'-Monophosphate Ribonucleotide:Diphosphate Phospho-D-Ribosyltransferase | PRPP + 6-Methylmercaptopurine <=> 6-Methylthioinosine-5'-monophosphate + PPi + H+ | cytosol | 2.4.2.8 | efa:EF0264 | -
6-Thioinosine 5'-Monophosphate:Diphosphate Phospho-D-Ribosyltransferase | Mercaptopurine + PRPP <=> 6-Thioinosine 5'-monophosphate + PPi + H+ | cytosol | 2.4.2.8 | efa:EF0264 | -
6-thioinosine 5'-monophosphate:NAD+ oxidoreductase | 6-Thioinosine 5'-monophosphate + H2O + NAD <=> 6-Thioxanthine 5'-monophosphate + NADH + H+ | cytosol | 1.1.1.205 | efa:EF3293 or pit:PIN17_A0095 or mfe:Mefer_1507 | -
6-Thioxanthine 5'-Monophosphate:L-Glutamine Amido-Ligase (Amp-Forming) | L-Glutamine + 6-Thioxanthine 5'-monophosphate + H2O + ATP <=> 6-Thioguanosine monophosphate + L-Glutamate + PPi + AMP + 3 H+ | cytosol | 6.3.5.2 | lsz:JCM16776_0247 or chv:CHELV3228_0390 or efa:EF0167 | -
6-Thioguanosine Monophosphate:Diphosphate Phospho-D-Ribosyltransferase | Thioguanine + PRPP <=> PPi + H+ + 6-Thioguanosine monophosphate | cytosol | 2.4.2.8 | efa:EF0264 | -
ATP:5-fluorouridine 5'-phosphotransferase | 5-Fluorouridine + ATP <=> 5-Fluorouridine monophosphate + ADP + H+ | cytosol | 2.7.1.48 | efa:EF0825 | -